AGORA2 Escherichia coli RN587 1: Drug metabolism
Organism: Escherichia coli RN587 1
182 reactions and 4 genes.

1. 1-hydroxy S-ibuprofen beta-glucuronidase (1HIBUP_S_GLCAASE)
   1-hydroxy S-ibuprofen-glucuronide + H2O -> 1-hydroxy S-ibuprofen + D-glucuronate + H+  (cytosol)
   Genes: 670899.3.4573_56.peg

2. 1-OH-midazolam-glucuronide beta-glucuronidase (1HMDGLUC_GLCAASE)
   1-OH-midazolam-glucuronide + H2O -> 1-OH-midazolam + D-glucuronate  (cytosol)
   Genes: 670899.3.4573_56.peg

3. 2-hydroxy-atorvastatin-acyl-glucuronide beta-glucuronidase (2HATVACIDGLUC_GLCAASE)
   2-hydroxy-atorvastatin-acyl-glucuronide + H2O -> 2-hydroxy-atorvastatin-acid / ortho-hydroxy-atorvastatin acid + D-glucuronate + H+  (cytosol)
   Genes: 670899.3.4573_56.peg

4. 2-hydroxy-atorvastatin-lactone-glucuronide beta-glucuronidase (2HATVLACGLUC_GLCAASE)
   2-hydroxy-atorvastatin-lactone-glucuronide + H2O -> 2-hydroxy-atorvastatin-lactone / ortho-hydroxy-atorvastatin lactone + D-glucuronate  (cytosol)
   Genes: 670899.3.4573_56.peg

5. 2-hydroxy-S-ibuprofen beta-glucuronidase (2HIBUP_S_GLCAASE)
   2-hydroxy S-ibuprofen-glucuronide + H2O -> 2-hydroxy-S-ibuprofen + D-glucuronate + H+  (cytosol)
   Genes: 670899.3.4573_56.peg

6. 2-Hydroxy Carbamazepine Glucuronide beta-glucuronidase (2OH_CBZ_GLC_GLCAASE)
   2-Hydroxy Carbamazepine Glucuronide + H2O -> 2-Hydroxycarbamazepine + D-glucuronate  (cytosol)
   Genes: 670899.3.4573_56.peg

7. 2-Hydroxymetronidazole Glucuronide beta-glucuronidase (2OH_MTZ_GLC_GLCAASE)
   2-Hydroxymetronidazole Glucuronide + H2O -> 2-Hydroxymetronidazole + D-glucuronate  (cytosol)
   Genes: 670899.3.4573_56.peg

8. 3-hydroxy S-ibuprofen beta-glucuronidase (3HIBUP_S_GLCAASE)
   3-hydroxy S-ibuprofen-glucuronide + H2O -> 3-hydroxy S-ibuprofen + D-glucuronate + H+  (cytosol)
   Genes: 670899.3.4573_56.peg

9. 3-Hydroxy Carbamazepine Glucuronide beta-glucuronidase (3OH_CBZ_GLC_GLCAASE)
   3-Hydroxy Carbamazepine Glucuronide + H2O -> 3-Hydroxycarbamazepine + D-glucuronate  (cytosol)
   Genes: 670899.3.4573_56.peg

10. 3-Hydroxydesloratadine Glucuronide beta-glucuronidase (3OH_DLOR_GLC_GLCAASE)
   3-Hydroxydesloratadine Glucuronide + H2O -> 3-Hydroxydesloratadine + D-glucuronate  (cytosol)
   Genes: 670899.3.4573_56.peg

11. 3-Hydroxy N-Desethylamiodarone Glucuronide (3-Hydroxy_MDEA_Glc) (M15) beta-glucuronidase (3OH_MDEA_GLC_GLCAASE)
   3-Hydroxy N-Desethylamiodarone Glucuronide (3-Hydroxy_MDEA_Glc) (M15) + H2O -> 3-Hydroxy N-Desethylamiodarone (3-Hydroxy_MDEA) (M8) + D-glucuronate  (cytosol)
   Genes: 670899.3.4573_56.peg

12. 3-Hydroxymorphinan O-Glucuronide beta-glucuronidase (3OH_MXN_GLC_GLCAASE)
   3-Hydroxymorphinan O-Glucuronide + H2O -> 3-Hydroxymorphinan + D-glucuronate  (cytosol)
   Genes: 670899.3.4573_56.peg

13. 4-Dehydroxytempol 1-O-Glucuronide beta-glucuronidase (4DH_TPNO_1GLC_GLCAASE)
   4-Dehydroxytempol 1-O-Glucuronide + H2O -> 4-Dehydroxytempol + D-glucuronate + H+  (cytosol)
   Genes: 670899.3.4573_56.peg

14. 4-OH-midazolam-glucuronide beta-glucuronidase (4HMDGLUC_GLCAASE)
   4-OH-midazolam-glucuronide + H2O -> 4-OH-midazolam + D-glucuronate  (cytosol)
   Genes: 670899.3.4573_56.peg

15. 4-Hydroxydiclofenac Glucuronide beta-glucuronidase (4OH_DCF_GLC_GLCAASE)
   4-Hydroxydiclofenac Glucuronide + H2O -> 4-Hydroxydiclofenac + D-glucuronate + H+  (cytosol)
   Genes: 670899.3.4573_56.peg

16. 4-Hydroxybenzyl Ketoprofen Glucuronide beta-glucuronidase (4OH_KP_GLC_GLCAASE)
   4-Hydroxybenzyl Ketoprofen Glucuronide + H2O -> 4-Hydroxybenzyl Ketoprofen + D-glucuronate + H+  (cytosol)
   Genes: 670899.3.4573_56.peg

17. 4-Hydroxy Levamisole Glucuronide beta-glucuronidase (4OH_LEVOLE_GLC_GLCAASE)
   4-Hydroxy Levamisole Glucuronide + H2O -> 4-Hydroxy Levamisole (M1) + D-glucuronate  (cytosol)
   Genes: 670899.3.4573_56.peg

18. 4-Hydroxymethamphetamine Glucuronide beta-glucuronidase (4OH_METH_GLC_GLCAASE)
   4-Hydroxymethamphetamine Glucuronide + H2O -> 4-Hydroxymethamphetamine + D-glucuronate + H+  (cytosol)
   Genes: 670899.3.4573_56.peg

19. 4-Hydroxypropranolol Glucuronide beta-glucuronidase (4OH_PROPL_GLC_GLCAASE)
   4-Hydroxypropranolol Glucuronide + H2O -> 4-Hydroxypropanolol + D-glucuronate  (cytosol)
   Genes: 670899.3.4573_56.peg

20. 4-Hydroxy Triazolam Glucuronide beta-glucuronidase (4OH_TRZ_GLC_GLCAASE)
   4-Hydroxy Triazolam Glucuronide + H2O -> 4-Hydroxytriazolam + D-glucuronate  (cytosol)
   Genes: 670899.3.4573_56.peg

21. 4-Hydroxyvoriconazole Glucuronide beta-glucuronidase (4OH_VCZ_GLC_GLCAASE)
   4-Hydroxyvoriconazole Glucuronide + H2O -> 4-Hydroxyvoriconazole + D-glucuronate + H+  (cytosol)
   Genes: 670899.3.4573_56.peg

22. Dihydrouracil Dehydrogenase (NADP) (5,6-dihydro-fluorouracil) (56DFURADH)
   5,6-Dihydro-5-fluorouracil + NADP+ <-> 5-Fluorouracil + H+ + NADPH  (cytosol)
   Genes: 670899.3.3830_36.peg

23. 5-hydroxy-fluvastatin-glucuronide beta-glucuronidase (5OHFVSGLU_GLCAASE)
   5-hydroxy-fluvastatin-glucuronide + H2O -> 5-hydroxy-fluvastatin + D-glucuronate  (cytosol)
   Genes: 670899.3.4573_56.peg

24. 5-Hydroxy-Sulfapyridine-O-Glucuronide beta-glucuronidase (5OH_SULFP_GLC_GLCAASE)
   5-Hydroxy-Sulfapyridine-O-Glucuronide + H2O -> 5-Hydroxy-Sulfapyridine + D-glucuronate + H+  (cytosol)
   Genes: 670899.3.4573_56.peg

25. 6-beta-OH-gliclazide-glucuronide beta-glucuronidase (6BHGLZGLC_GLCAASE)
   6-beta-OH-gliclazide-glucuronide + H2O -> 6-beta-OH-gliclazide + D-glucuronate  (cytosol)
   Genes: 670899.3.4573_56.peg

26. 6-hydroxy-fluvastatin-glucuronide beta-glucuronidase (6OHFVSGLU_GLCAASE)
   6-hydroxy-fluvastatin-glucuronide + H2O -> 6-hydroxy-fluvastatin + D-glucuronate  (cytosol)
   Genes: 670899.3.4573_56.peg

27. 7-beta-OH-gliclazide beta-glucuronidase (7BHGLZ_GLCAASE)
   7-beta-OH-gliclazide-glucuronide + H2O -> 7-beta-OH-gliclazide + D-glucuronate  (cytosol)
   Genes: 670899.3.4573_56.peg

28. 7-hydroxy-Efavirenz Glucuronide beta-glucuronidase (7OH_EFV_GLC_GLCAASE)
   7-hydroxy-Efavirenz Glucuronide + H2O -> 7-hydroxy-Efavirenz + D-glucuronate + H+  (cytosol)
   Genes: 670899.3.4573_56.peg

29. 8 14-Dihydroxyefavirenz Glucuronide beta-glucuronidase (814DIOH_EFV_GLC_GLCAASE)
   8,14-Dihydroxyefavirenz Glucuronide + H2O -> 8,14-Dihydroxyefavirenz + D-glucuronate + H+  (cytosol)
   Genes: 670899.3.4573_56.peg

30. 8-hydroxy-Efavirenz Glucuronide beta-glucuronidase (8OH_EFV_GLC_GLCAASE)
   8-hydroxy-Efavirenz Glucuronide + H2O -> 8-hydroxy-Efavirenz + D-glucuronate + H+  (cytosol)
   Genes: 670899.3.4573_56.peg

31. 5-aminosalicylic acid acetylation (AC5ASAc)
   5-Aminosalicylic Acid (Mesalamine) + Acetyl-CoA -> N-Acetyl-5-Aminosalicylic Acid + CoA  (cytosol)
   Genes: 670899.3.4423_48.peg

32. Acetaminophen glucuronide beta-glucuronidase (ACMPGLU_GLCAASE)
   Acetaminophen glucuronide + H2O -> acetaminophen/ paracetamol + D-glucuronate  (cytosol)
   Genes: 670899.3.4573_56.peg

33. Acetaminophen Glucuronide beta-glucuronidase (ACMP_GLC_GLCAASE)
   Acetaminophen Glucuronide + H2O -> acetaminophen/ paracetamol + D-glucuronate  (cytosol)
   Genes: 670899.3.4573_56.peg

34. Acetyl 4-Aminobenzoylglycine Glucuronide beta-glucuronidase (AC_AMN_B_GLY_GLC_GLCAASE)
   Acetyl 4-Aminobenzoylglycine Glucuronide + H2O -> Acetyl 4-Aminobenzoylglycine + D-glucuronate  (cytosol)
   Genes: 670899.3.4573_56.peg

35. Glycerone Phosphate Phosphohydrolase (Fostamatinib), periplasmatic (ALKP_R788epp)
   O2 [periplasm] + R788 (Fostamatinib) [periplasm] -> CO2 [periplasm] + H+ [cytosol] + phosphate [cytosol] + R406 [periplasm]

36. 4-Hydroxyalprazolam Glucuronide beta-glucuronidase (ALPZ_4OH_GLC_GLCAASE)
   4-Hydroxyalprazolam Glucuronide + H2O -> 4-Hydroxyalprazolam + D-glucuronate  (cytosol)
   Genes: 670899.3.4573_56.peg

37. Alpha-Hydroxyalprazolam Glucuronide beta-glucuronidase (ALPZ_AOH_GLC_GLCAASE)
   Alpha-Hydroxyalprazolam Glucuronide + H2O -> Alpha-Hydroxyalprazolam + D-glucuronate  (cytosol)
   Genes: 670899.3.4573_56.peg

38. Desmethylalfentanil Glucuronide (AM14 Glucuronide) beta-glucuronidase (AM14_GLC_GLCAASE)
   Desmethylalfentanil Glucuronide (AM14 Glucuronide) + H2O -> Desmethylalfentanil (AM14) + D-glucuronate + H+  (cytosol)
   Genes: 670899.3.4573_56.peg

39. AM1c-glucuronide (cyclosporine) beta-glucuronidase (AM1CGLC_GLCAASE)
   AM1c-glucuronide (cyclosporine) + H2O -> AM1c (cyclosporine) + D-glucuronate  (cytosol)
   Genes: 670899.3.4573_56.peg

40. N-(4-Hydroxyphenyl)Propanamide Glucuronide (AM5 Glucuronide) beta-glucuronidase (AM5_GLC_GLCAASE)
   N-(4-Hydroxyphenyl)Propanamide Glucuronide (AM5 Glucuronide) + H2O -> N-(4-Hydroxyphenyl)Propanamide (AM5) + D-glucuronate + H+  (cytosol)
   Genes: 670899.3.4573_56.peg

41. Desmethylnoralfentanil Glucuronide (AM6 Glucuronide) beta-glucuronidase (AM6_GLC_GLCAASE)
   Desmethylnoralfentanil Glucuronide (AM6 Glucuronide) + H2O -> Desmethylnoralfentanil (AM6) + D-glucuronate + H+  (cytosol)
   Genes: 670899.3.4573_56.peg

42. Carboxylamiodarone Glucuronide (M19) beta-glucuronidase (AMIO_C_GLC_GLCAASE)
   Carboxylamiodarone Glucuronide (M19) + H2O -> Carboxylamiodarone (M12) + D-glucuronate + H+  (cytosol)
   Genes: 670899.3.4573_56.peg

43. Amiodarone Glucuronide (M16) beta-glucuronidase (AMIO_GLC_GLCAASE)
   Amiodarone Glucuronide (M16) + H2O -> Amiodarone + D-glucuronate + H+  (cytosol)
   Genes: 670899.3.4573_56.peg

44. Amantadine M6 Glucuronide beta-glucuronidase (AMNTD_M6_GLC_GLCAASE)
   Amantadine M6 Glucuronide + H2O -> Oxidation Product Of M3 M6 + D-glucuronate  (cytosol)
   Genes: 670899.3.4573_56.peg

45. 4-Aminobenzoylglycine Glucuronide beta-glucuronidase (AMN_B_GLY_GLC_GLCAASE)
   4-Aminobenzoylglycine Glucuronide + H2O -> 4-Aminobenzoylglycine + D-glucuronate  (cytosol)
   Genes: 670899.3.4573_56.peg

46. atorvastatin-acyl-glucuronide / G2 beta-glucuronidase (ATVACYLGLUC_GLCAASE)
   atorvastatin-acyl-glucuronide / G2 -> atorvastatin-lactone + D-glucuronate  (cytosol)
   Genes: 670899.3.4573_56.peg

47. atorvastatin-ether-glucuronide -G1 beta-glucuronidase (ATVETHGLUC_GLCAASE)
   atorvastatin-ether-glucuronide -G1 + 2 H2O -> atorvastatin-acid + 2 D-glucuronate  (cytosol)
   Genes: 670899.3.4573_56.peg

48. atorvastatin-lactone-ether-glucuronide / G3 beta-glucuronidase (ATVLACGLUC_GLCAASE)
   atorvastatin-lactone-ether-glucuronide / G3 + H2O -> atorvastatin-lactone + D-glucuronate  (cytosol)
   Genes: 670899.3.4573_56.peg

49. Bis-(P-Hydroxy-Phenyl)-Pyridyl-2-Methane Glucuronide beta-glucuronidase (BHPM_GLC_GLCAASE)
   Bis-(P-Hydroxy-Phenyl)-Pyridyl-2-Methane Glucuronide + H2O -> (Bis-(P-Hydroxyphenyl)-Pyridyl-2-Methane + D-glucuronate + H+  (cytosol)
   Genes: 670899.3.4573_56.peg

50. BILR M10 beta-glucuronidase (BILR_M10_GLCAASE)
   BILR M10 + H2O -> BILR 355 + D-glucuronate + H+  (cytosol)
   Genes: 670899.3.4573_56.peg

51. BILR M12 beta-glucuronidase (BILR_M12_GLCAASE)
   BILR M12 + H2O -> BILR M7 + D-glucuronate + H+  (cytosol)
   Genes: 670899.3.4573_56.peg

52. BILR M15 beta-glucuronidase (BILR_M15_GLCAASE)
   BILR M15 + H2O -> BILR M14 + D-glucuronate + H+  (cytosol)
   Genes: 670899.3.4573_56.peg

53. BILR M16 beta-glucuronidase (BILR_M16_GLCAASE)
   BILR M16 + H2O -> BILR 355 + D-glucuronate + H+  (cytosol)
   Genes: 670899.3.4573_56.peg

54. Bosentan Glucuronide beta-glucuronidase (BSN_GLC_GLCAASE)
   Bosentan Glucuronide + H2O -> Bosentan + D-glucuronate + H+  (cytosol)
   Genes: 670899.3.4573_56.peg

55. Benzoic Acid Glucuronide beta-glucuronidase (BZ_GLC_GLCAASE)
   Benzoic Acid Glucuronide + H2O -> benzoate + D-glucuronate + H+  (cytosol)
   Genes: 670899.3.4573_56.peg

56. S-carboxy ibuprofen beta-glucuronidase (CARIBUP_S_GLCAASE)
   S-carboxy ibuprofen glucuronide + H2O -> S-carboxy ibuprofen + D-glucuronate + H+  (cytosol)
   Genes: 670899.3.4573_56.peg

57. Carbamazepine Glucuronide beta-glucuronidase (CBZ_GLC_GLCAASE)
   Carbamazepine Glucuronide + H2O -> Carbamazepine + D-glucuronate  (cytosol)
   Genes: 670899.3.4573_56.peg

58. Cytochrome Cbb3 oxidase (Ubiquinol), periplasmatic (CCOuqpp)
   4 H+ [cytosol] + 0.5 O2 [cytosol] + Ubiquinol-8 [cytosol] -> H2O [cytosol] + 4 H+ [periplasm] + Ubiquinone-8 [cytosol]

59. CD6168 Glucuronide beta-glucuronidase (CD6168_GLC_GLCAASE)
   CD6168 Glucuronide + H2O -> CD6168 + D-glucuronate + 2 H+  (cytosol)
   Genes: 670899.3.4573_56.peg

60. Chloramphenicol 3-Glucuronide beta-glucuronidase (CHLPHNCL_GLC_GLCAASE)
   Chloramphenicol 3-Glucuronide + H2O -> Chloramphenicol + D-glucuronate  (cytosol)
   Genes: 670899.3.4573_56.peg

61. Carboxycelecoxib Glucuronide beta-glucuronidase (CLCXB_C_GLC_GLCAASE)
   Carboxycelecoxib Glucuronide + H2O -> Carboxycelecoxib + D-glucuronate + H+  (cytosol)
   Genes: 670899.3.4573_56.peg

62. Celecoxib Glucuronide beta-glucuronidase (CLCXB_GLC_GLCAASE)
   Celecoxib Glucuronide + H2O -> Celecoxib + D-glucuronate  (cytosol)
   Genes: 670899.3.4573_56.peg

63. Clopidogrel Acyl-Beta-D-Glucuronide beta-glucuronidase (CLOBI_GLC_GLCAASE)
   Clopidogrel Acyl-Beta-D-Glucuronide + H2O -> Clopidogrel Carboxylic Acid + D-glucuronate  (cytosol)
   Genes: 670899.3.4573_56.peg

64. cerivastatin-M1-glucuronide beta-glucuronidase (CVM1GLUC_GLCAASE)
   cerivastatin-M1-glucuronide + H2O -> cerivastatin-M1 + D-glucuronate  (cytosol)
   Genes: 670899.3.4573_56.peg

65. cerivastatin-M23-glucuronide beta-glucuronidase (CVM23GLUC_GLCAASE)
   cerivastatin-M23-glucuronide + H2O -> cerivastatin-M23 + D-glucuronate  (cytosol)
   Genes: 670899.3.4573_56.peg

66. Deaminated Amiodarone Glucuronide (M14) beta-glucuronidase (DAA_GLC_GLCAASE)
   Deaminated Amiodarone Glucuronide (M14) + H2O -> Deaminated Amiodarone (M5) + D-glucuronate  (cytosol)
   Genes: 670899.3.4573_56.peg

67. Diclofenac Acyl Glucuronide beta-glucuronidase (DCF_GLC_GLCAASE)
   Diclofenac Acyl Glucuronide + H2O -> Diclofenac + D-glucuronate + H+  (cytosol)
   Genes: 670899.3.4573_56.peg

68. Di-N-Desethylamiodarone Glucuronide Conjugate (DDEA_Glc) beta-glucuronidase (DDEA_GLC_GLCAASE)
   Di-N-Desethylamiodarone Glucuronide Conjugate (DDEA_Glc) + H2O -> Di-N-Desethylamiodarone (DDEA) + D-glucuronate  (cytosol)
   Genes: 670899.3.4573_56.peg

69. Desmethylastemozole Glucuronide beta-glucuronidase (DES_ASTZL_GLC_GLCAASE)
   Desmethylastemozole Glucuronide + H2O -> Desmethylastemizole + D-glucuronate  (cytosol)
   Genes: 670899.3.4573_56.peg

70. Digoxin 16-Glucuronide beta-glucuronidase (DIGOXIN_GLC_GLCAASE)
   Digoxin 16-Glucuronide + H2O -> Digoxin + D-glucuronate + H+  (cytosol)
   Genes: 670899.3.4573_56.peg

71. Deleobuvir Glucuronide beta-glucuronidase (DLB_GLC_GLCAASE)
   Deleobuvir Glucuronide + H2O -> Deleobuvir + D-glucuronate + 2 H+  (cytosol)
   Genes: 670899.3.4573_56.peg

72. Donepezil Metabolite M11 beta-glucuronidase (DNPZ_M11_GLCAASE)
   Donepezil Metabolite M11 + H2O -> 6-O-Desmethyldonepezil + D-glucuronate  (cytosol)
   Genes: 670899.3.4573_56.peg

73. Donepezil Metabolite M12 beta-glucuronidase (DNPZ_M12_GLCAASE)
   Donepezil Metabolite M12 + H2O -> 5-O-Desmethyl Donepezil + D-glucuronate  (cytosol)
   Genes: 670899.3.4573_56.peg

74. Donepezil Metabolite M13 beta-glucuronidase (DNPZ_M13_GLCAASE)
   Donepezil Metabolite M13 + H2O -> Donepezil Metabolite M9 + D-glucuronate  (cytosol)
   Genes: 670899.3.4573_56.peg

75. Donepezil Metabolite M14 beta-glucuronidase (DNPZ_M14_GLCAASE)
   Donepezil Metabolite M14 + H2O -> Donepezil Metabolite M9 + D-glucuronate  (cytosol)
   Genes: 670899.3.4573_56.peg

76. Etravarine Dihydroxylated Glucuronide beta-glucuronidase (DOH_ETR_GLC_GLCAASE)
   Etravarine Dihydroxylated Glucuronide + H2O -> Etravarine Dihydroxylated (M4, M5, M6) + D-glucuronate + H+  (cytosol)
   Genes: 670899.3.4573_56.peg

77. Dihydroxyvoriconazole Glucuronide beta-glucuronidase (DOH_VCZ_GLC_GLCAASE)
   Dihydroxyvoriconazole Glucuronide + H2O -> Dihydroxyvoriconazole + D-glucuronate + H+  (cytosol)
   Genes: 670899.3.4573_56.peg

78. Dextrorphan O-Glucuronide beta-glucuronidase (DXO_GLC_GLCAASE)
   Dextrorphan O-Glucuronide + H2O -> Dextrorphan + D-glucuronate + H+  (cytosol)
   Genes: 670899.3.4573_56.peg

79. Efavirenz Glucuronide beta-glucuronidase (EFV_GLC_GLCAASE)
   Efavirenz Glucuronide + H2O -> Efavirenz + D-glucuronate + H+  (cytosol)
   Genes: 670899.3.4573_56.peg

80. Eltrombopag Glucuronide (M2) beta-glucuronidase (ELTR_GLC_GLCAASE)
   Eltrombopag Glucuronide (M2) + H2O -> Eltrombopag + D-glucuronate + H+  (cytosol)
   Genes: 670899.3.4573_56.peg

81. Eltrombopag M4 (Glucuronide Conjugate) beta-glucuronidase (ELTR_M4_GLCAASE)
   Eltrombopag M4 (Glucuronide Conjugate) + H2O -> D-glucuronate + H+ + Sb_Y (Intermediate Of M4)  (cytosol)
   Genes: 670899.3.4573_56.peg

82. Estradiol-17-glucuronide beta-glucuronidase (ESTRADIOLGLC_GLCAASE)
   17beta-estradiol 3-glucosiduronic acid + H2O -> Estradiol c + D-glucuronate + H+  (cytosol)
   Genes: 670899.3.4573_56.peg

83. Estriol-16-glucuronide beta-glucuronidase (ESTRIOLGLC_GLCAASE)
   16-Glucuronide-estriol + H2O -> Estriol c + D-glucuronate + H+  (cytosol)
   Genes: 670899.3.4573_56.peg

84. Estrone-3-glucuronide beta-glucuronidase (ESTRONEGLC_GLCAASE)
   estrone 3-glucosiduronic acid + H2O -> Estrone cytosol + D-glucuronate + H+  (cytosol)
   Genes: 670899.3.4573_56.peg

85. Ezetimibe Glucuronide beta-glucuronidase (EZTMB_GLC_GLCAASE)
   Ezetimibe Glucuronide + H2O -> Ezetimibe + D-glucuronate  (cytosol)
   Genes: 670899.3.4573_56.peg

86. Cytosine Deaminase (5-Fluorocytosine) (FCSND)
   5-Fluorocytosine + H2O + H+ -> 5-Fluorouracil + Ammonium  (cytosol)
   Genes: 670899.3.306.peg

87. Cytosine Deaminase (5-Fluorocytosine), periplasmatic (FCSNDepp)
   5-Fluorocytosine + H2O + H+ -> 5-Fluorouracil + Ammonium  (periplasm)

88. fluvstatin-glucuronide beta-glucuronidase (FVSGLUC_GLCAASE)
   fluvstatin-glucuronide + H2O -> fluvastatin + D-glucuronate  (cytosol)
   Genes: 670899.3.4573_56.peg

89. des-isopropyl-dihydro-fluvastatin-tetranor-glucuronide beta-glucuronidase (FVSTETGLU_GLCAASE)
   des-isopropyl-dihydro-fluvastatin-tetranor-glucuronide + H2O -> des-isopropyl-dihydro-fluvastatin-tetranor + D-glucuronate  (cytosol)
   Genes: 670899.3.4573_56.peg

90. Galantamine Glucuronide beta-glucuronidase (GLTMN_GLC_GLCAASE)
   Galantamine Glucuronide + H2O -> D-glucuronate + Galantamine  (cytosol)
   Genes: 670899.3.4573_56.peg

91. Gemfibrozil 1-O-Beta-Glucuronide beta-glucuronidase (GMFL_GLC_GLCAASE)
   Gemfibrozil 1-O-Beta-Glucuronide + H2O -> D-glucuronate + Gemfibrozil + H+  (cytosol)
   Genes: 670899.3.4573_56.peg

92. M3 Glucuronide beta-glucuronidase (GMFL_MIII_GLC_GLCAASE)
   M3 Glucuronide + H2O -> D-glucuronate + Gemfibrozil M3 (Benzoic Acid Metabolite) + H+  (cytosol)
   Genes: 670899.3.4573_56.peg

93. M2 Glucuronide beta-glucuronidase (GMFL_MII_GLC_GLCAASE)
   M2 Glucuronide + H2O -> D-glucuronate + Gemfibrozil M2 (Benzyl Alcohol Metabolite) + H+  (cytosol)
   Genes: 670899.3.4573_56.peg

94. M1 Glucuronide beta-glucuronidase (GMFL_MI_GLC_GLCAASE)
   M1 Glucuronide + H2O -> D-glucuronate + Gemfibrozil M1 (4-Ring Hydroxylated Metabolite) + H+  (cytosol)
   Genes: 670899.3.4573_56.peg

95. glucuronide-thiomethyl-acetaminophen conjugate beta-glucuronidase (GTACMP_GLCAASE)
   glucuronide-thiomethyl-acetaminophen conjugate + H2O -> D-glucuronate + thiomethyl-conjugate-acetaminophen  (cytosol)
   Genes: 670899.3.4573_56.peg

96. H+/K+ Gastric/Non-Gastric P-ATPase And ABC ATPase, periplasmatic (HKtpp), EC 3.6.3.10, 3.6.3.12
   ATP [cytosol] + H2O [cytosol] + potassium [periplasm] -> ADP [cytosol] + H+ [periplasm] + potassium [cytosol] + phosphate [cytosol]

97. Hesperetin 3 7-Diglucuronide beta-glucuronidase (HST_37_DIGLC_GLCAASE)
   H2O + Hesperetin 3,7-Diglucuronide -> D-glucuronate + Hesperetin 7-O-Glucuronide (Aglycone Of Hesperidin)  (cytosol)
   Genes: 670899.3.4573_56.peg

98. Hesperetin 7-O-Glucuronide (Aglycone Of Hesperidin) beta-glucuronidase (HST_7_GLC_GLCAASE)
   H2O + Hesperetin 7-O-Glucuronide (Aglycone Of Hesperidin) -> D-glucuronate + Hesperetin  (cytosol)
   Genes: 670899.3.4573_56.peg

99. Hesperetin 3 7-Diglucuronide beta-glucuronidase (HST_37_DIGLC_GLCAASE2)
   H2O + Hesperetin 3,7-Diglucuronide -> D-glucuronate + Hesperetin 3-O-Glucuronide (Aglycone Of Hesperidin)  (cytosol)
   Genes: 670899.3.4573_56.peg

100. Hesperetin 3-O-Glucuronide (Aglycone Of Hesperidin) beta-glucuronidase (HST_3_GLC_GLCAASE)
   H2O + Hesperetin 3-O-Glucuronide (Aglycone Of Hesperidin) -> D-glucuronate + Hesperetin  (cytosol)
   Genes: 670899.3.4573_56.peg

101. Hesperetin 3-O-Glucuronide 7-Sulfate beta-glucuronidase (HST_3GLC_7S_GLCAASE)
   H2O + Hesperetin 3-O-Glucuronide 7-Sulfate -> D-glucuronate + H+ + Hesperetin 7-O-Sulfate  (cytosol)
   Genes: 670899.3.4573_56.peg

102. Hesperetin 7-O-Glucuronide 3-Sulfate beta-glucuronidase (HST_7GLC_3S_GLCAASE)
   H2O + Hesperetin 7-O-Glucuronide 3-Sulfate -> D-glucuronate + H+ + Hesperetin 3-O-Sulfate  (cytosol)
   Genes: 670899.3.4573_56.peg

103. ibuprofen acyl glucuronide beta-glucuronidase (IBUPGLUC_GLCAASE)
   H2O + ibuprofen acyl glucuronide -> D-glucuronate + H+ + ibuprofen-S  (cytosol)
   Genes: 670899.3.4573_56.peg

104. Indomethacin Glucuronide beta-glucuronidase (IMN_GLC_GLCAASE)
   H2O + Indomethacin Glucuronide -> D-glucuronate + H+ + Indomethacin  (cytosol)
   Genes: 670899.3.4573_56.peg

105. Indanyl Glucuronide M1 beta-glucuronidase (INV_M1_GLCAASE)
   H2O + Indanyl Glucuronide M1 -> D-glucuronate + H+ + Indinavir  (cytosol)
   Genes: 670899.3.4573_56.peg

106. 5-aminosalicylic acid acetylation (ISNZDAc)
   Acetyl-CoA + Isoniazid <-> N-Acetylisoniazid + CoA  (cytosol)
   Genes: 670899.3.4423_48.peg

107. Isosorbide 5-Mononitrate 2-Beta-D-Glucuronide beta-glucuronidase (ISOSORBIDE_5MN_GLC_GLCAASE)
   H2O + Isosorbide 5-Mononitrate 2-Beta-D-Glucuronide -> D-glucuronate + Isosorbide 5-Mononitrate  (cytosol)
   Genes: 670899.3.4573_56.peg

108. Ketoprofen Glucuronide beta-glucuronidase (KPROFEN_GLC_GLCAASE)
   H2O + Ketoprofen Glucuronide -> D-glucuronate + H+ + Ketoprofen (2-(3-Benzoylphenyl)Propionic Acid)  (cytosol)
   Genes: 670899.3.4573_56.peg

109. Losartan-N1-glucuronide beta-glucuronidase (LSTN1GLUC_GLCAASE)
   H2O + Losartan-N1-glucuronide -> D-glucuronate + H+ + Losartan  (cytosol)
   Genes: 670899.3.4573_56.peg

110. Losartan-M4 (glucuronide derivative) beta-glucuronidase (LSTNM4_GLCAASE)
   H2O + Losartan-M4 (glucuronide derivative) -> D-glucuronate + H+ + Losartan-E3174/ losartan-M6  (cytosol)
   Genes: 670899.3.4573_56.peg

111. Losartan-N2-glucuronide / Losartan-M7 beta-glucuronidase (LSTNM7_GLCAASE)
   H2O + Losartan-N2-glucuronide / Losartan-M7 -> D-glucuronate + H+ + Losartan  (cytosol)
   Genes: 670899.3.4573_56.peg

112. Midazolam-glucuronide beta-glucuronidase (MDZGLC_GLCAASE)
   H2O + Midazolam-Glucuronide -> D-glucuronate + H+ + Midazolam  (cytosol)
   Genes: 670899.3.4573_56.peg

113. Midazolam Glucuronide beta-glucuronidase (MDZ_GLC_GLCAASE)
   H2O + Midazolam Glucuronide -> D-glucuronate + Midazolam  (cytosol)
   Genes: 670899.3.4573_56.peg

114. Misonidazole Glucuronide beta-glucuronidase (MISO_GLC_GLCAASE)
   H2O + Misonidazole Glucuronide -> D-glucuronate + Misonidazole  (cytosol)
   Genes: 670899.3.4573_56.peg

115. Morphine 3-Glucuronide beta-glucuronidase (MRPHN_3GLC_GLCAASE)
   H2O + Morphine 3-Glucuronide -> D-glucuronate + H+ + Morphine  (cytosol)
   Genes: 670899.3.4573_56.peg

116. Morphine 6-Glucuronide beta-glucuronidase (MRPHN_6GLC_GLCAASE)
   H2O + Morphine 6-Glucuronide -> D-glucuronate + H+ + Morphine  (cytosol)
   Genes: 670899.3.4573_56.peg

117. Metronidazole Beta-D-Glucuronide beta-glucuronidase (MTZ_GLC_GLCAASE)
   H2O + Metronidazole Beta-D-Glucuronide -> D-glucuronate + Metronidazole  (cytosol)
   Genes: 670899.3.4573_56.peg

118. Nisoldipine (M5) Glucuronide beta-glucuronidase (NSLDP_M5_GLC_GLCAASE)
   H2O + Nisoldipine (M5) Glucuronide -> D-glucuronate + H+ + Nisoldipine (M5)  (cytosol)
   Genes: 670899.3.4573_56.peg

119. Norverapamil Glucuronide beta-glucuronidase (NVERP_GLC_GLCAASE)
   H2O + H+ + Norverapamil Glucuronide -> D-glucuronate + Norverapamil  (cytosol)
   Genes: 670899.3.4573_56.peg

120. beta-glucuronidase reaction product export Norverapamil, periplasmatic (NVERPtepp)
   Norverapamil [cytosol] -> Norverapamil [periplasm]

121. N-Hydroxylated Phenacetin Glucuronide beta-glucuronidase (N_OH_PHTN_GLC_GLCAASE)
   N-Hydroxylated Phenacetin Glucuronide + H2O -> N-Hydroxylated Phenacetin + D-glucuronate  (cytosol)
   Genes: 670899.3.4573_56.peg

122. O-Desmethylepigalantamine Glucuronide beta-glucuronidase (ODSM_EGLTMN_GLC_GLCAASE)
   H2O + O-Desmethylepigalantamine Glucuronide -> D-glucuronate + O-Desmethylepigalantamine  (cytosol)
   Genes: 670899.3.4573_56.peg

123. O-Desmethylgalantamine Glucuronide beta-glucuronidase (ODSM_GLTMN_GLC_GLCAASE)
   H2O + O-Desmethylgalantamine Glucuronide -> D-glucuronate + O-Desmethylgalantamine  (cytosol)
   Genes: 670899.3.4573_56.peg

124. Etravarine Monohydroxylated Glucuronide (M7) beta-glucuronidase (OH_ETR_GLC_GLCAASE)
   H2O + Etravarine Monohydroxylated Glucuronide (M7) -> D-glucuronate + H+ + Etravarine Monohydroxylated (M1, M2, M3)  (cytosol)
   Genes: 670899.3.4573_56.peg

125. Phenobarbital O-Glucuronide beta-glucuronidase (OH_PBL_GLC_GLCAASE)
   H2O + Phenobarbital O-Glucuronide -> D-glucuronate + P-Hydroxyphenobarbital  (cytosol)
   Genes: 670899.3.4573_56.peg

126. 3-(3-Hydroxyphenyl)Propionate Glucuronide beta-glucuronidase (PHPPA_GLC_GLCAASE)
   H2O + 3-(3-Hydroxyphenyl)Propionate Glucuronide -> D-glucuronate + p-hydroxyphenylpropionic acid  (cytosol)
   Genes: 670899.3.4573_56.peg

127. Phenacetin Glucuronide beta-glucuronidase (PHTN_GLC_GLCAASE)
   H2O + Phenacetin Glucuronide -> N-Hydroxylated Phenacetin + D-glucuronate  (cytosol)
   Genes: 670899.3.4573_56.peg

128. Probenecid Acyl Beta-D-Glucuronide beta-glucuronidase (PROB_GLC_GLCAASE)
   H2O + Probenecid Acyl Beta-D-Glucuronide -> D-glucuronate + H+ + Probenecid  (cytosol)
   Genes: 670899.3.4573_56.peg

129. Prontosil Glucuronide beta-glucuronidase (PRONT_GLC_GLCAASE)
   H2O + Prontosil Glucuronide -> D-glucuronate + Prontosil  (cytosol)
   Genes: 670899.3.4573_56.peg

130. Propranolol Glucuronide beta-glucuronidase (PROPL_GLC_GLCAASE)
   H2O + Propranolol Glucuronide -> D-glucuronate + Propranolol  (cytosol)
   Genes: 670899.3.4573_56.peg

131. Paroxetine Mii Glucuronide beta-glucuronidase (PRX_MII_GLC_GLCAASE)
   H2O + Paroxetine Mii Glucuronide -> D-glucuronate + H+ + Paroxetine Mii  (cytosol)
   Genes: 670899.3.4573_56.peg

132. Paroxetine Mi Glucuronide beta-glucuronidase (PRX_MI_GLC_GLCAASE)
   H2O + Paroxetine Mi Glucuronide -> D-glucuronate + H+ + Paroxetine Mi  (cytosol)
   Genes: 670899.3.4573_56.peg

133. pitavastatin-glucuronide beta-glucuronidase (PTVSTGLUC_GLCAASE)
   2 H2O + pitavastatin-glucuronide -> 2 D-glucuronate + 2 H+ + pitavastatin  (cytosol)
   Genes: 670899.3.4573_56.peg

134. pravastatin glucuronide beta-glucuronidase (PVSGLUC_GLCAASE)
   H2O + pravastatin glucuronide -> D-glucuronate + pravastatin  (cytosol)
   Genes: 670899.3.4573_56.peg

135. Lactam N-Glucuronide Of R406 beta-glucuronidase (R406_GLC_GLCAASE)
   H2O + Lactam N-Glucuronide Of R406 -> D-glucuronate + H+ + R406  (cytosol)
   Genes: 670899.3.4573_56.peg

136. Glucuronide R529 beta-glucuronidase (R529_GLC_GLCAASE)
   H2O + Glucuronide R529 -> D-glucuronate + H+ + R529  (cytosol)
   Genes: 670899.3.4573_56.peg

137. Regorafenib-glucuronide beta-glucuronidase (REGFNB_GLC_GLCAASE)
   H2O + regorafenib-N-ß-glucuronide -> D-glucuronate + H+ + Regorafenib  (cytosol)
   Genes: 670899.3.4573_56.peg

138. Repaglinide Acyl-Beta-D-Glucuronide beta-glucuronidase (REP_GLC_GLCAASE)
   H2O + Repaglinide Acyl-Beta-D-Glucuronide -> D-glucuronate + H+ + Repaglinide  (cytosol)
   Genes: 670899.3.4573_56.peg

139. SKF 104557 Carbamyl Glucuronide beta-glucuronidase (RPN_104557_CB_GLC_GLCAASE)
   H2O + SKF 104557 Carbamyl Glucuronide -> CO2 + D-glucuronate + H+ + SKF 104557 (N-Despropyl Ropinirole)  (cytosol)
   Genes: 670899.3.4573_56.peg

140. SKF 96990 Glucuronide beta-glucuronidase (RPN_96990_GLC_GLCAASE)
   H2O + SKF 96990 Glucuronide -> D-glucuronate + SKF 96990  (cytosol)
   Genes: 670899.3.4573_56.peg

141. SKF 89124 Glucuronide beta-glucuronidase (RPN_OH_GLC_GLCAASE)
   H2O + SKF 89124 Glucuronide -> D-glucuronate + Hydroxy Ropinirole  (cytosol)
   Genes: 670899.3.4573_56.peg

142. rosuvastatin-glucuronide beta-glucuronidase (RSVGLUC_GLCAASE)
   2 H2O + rosuvastatin-glucuronide -> 2 D-glucuronate + 2 H+ + rosuvastatin  (cytosol)
   Genes: 670899.3.4573_56.peg

143. R-6-Hydroxywarfarin Glucuronate beta-glucuronidase (R_6OH_WARF_GLC_GLCAASE)
   R-6-Hydroxywarfarin Glucuronate + H2O -> R-6-Hydroxywarfarin + D-glucuronate + 2 H+  (cytosol)
   Genes: 670899.3.4573_56.peg

144. R-7-Hydroxy Warfarin Glucuronate beta-glucuronidase (R_7OH_WARF_GLC_GLCAASE)
   R-7-Hydroxy Warfarin Glucuronate + H2O -> R-7-Hydroxywarfarin + D-glucuronate + 2 H+  (cytosol)
   Genes: 670899.3.4573_56.peg

145. R-8-Hydroxywarfarin Glucuronate beta-glucuronidase (R_8OH_WARF_GLC_GLCAASE)
   R-8-Hydroxywarfarin Glucuronate + H2O -> R-8-Hydroxywarfarin + D-glucuronate + 2 H+  (cytosol)
   Genes: 670899.3.4573_56.peg

146. SCH 488128 beta-glucuronidase (SCH_488128_GLCAASE)
   H2O + SCH 488128 -> Ezetimibe + D-glucuronate  (cytosol)
   Genes: 670899.3.4573_56.peg

147. SCH 57871 Glucuronide beta-glucuronidase (SCH_57871_GLC_GLCAASE)
   H2O + SCH 57871 Glucuronide -> D-glucuronate + SCH 57871  (cytosol)
   Genes: 670899.3.4573_56.peg

148. Selenate reductase (2-demethylmenaquinone), periplasmatic (SELRdmqpp)
   2-Demethylmenaquinol 8 [cytosol] + selenate [periplasm] -> 2-Demethylmenaquinone 8 [cytosol] + H2O [periplasm] + selenite [periplasm]

149. Selenate reductase (Menaquinol), periplasmatic (SELRmqpp)
   Menaquinol 8 [cytosol] + selenate [periplasm] -> H2O [periplasm] + Menaquinone 8 [cytosol] + selenite [periplasm]

150. Nw 1689 Acyl Glucuronide beta-glucuronidase (SFND_1689_GLC_GLCAASE)
   H2O + Nw 1689 Acyl Glucuronide -> D-glucuronate + H+ + Nw 1689 (N-Dealkylated Safinamide)  (cytosol)
   Genes: 670899.3.4573_56.peg

151. Sulfathiazole Glucuronide beta-glucuronidase (SFTZ_GLC_GLCAASE)
   H2O + Sulfathiazole Glucuronide -> D-glucuronate + Sulfathiazole  (cytosol)
   Genes: 670899.3.4573_56.peg

152. simvastatin-acyl-glucuronide beta-glucuronidase (SIMVGLUC_GLCAASE)
   H2O + simvastatin-acyl-glucuronide -> D-glucuronate + H+ + simvastatin dihydroxy acid form  (cytosol)
   Genes: 670899.3.4573_56.peg

153. 2-Sulfamoylacetylphenol Glucuronide beta-glucuronidase (SMAP_GLC_GLCAASE)
   H2O + 2-Sulfamoylacetylphenol Glucuronide -> D-glucuronate + H+ + 2-Sulfamoylacetylphenol  (cytosol)
   Genes: 670899.3.4573_56.peg

154. SN38 glucuronide beta-glucuronidase (SN38G_GLCAASE)
   H2O + SN38 glucuronide -> D-glucuronate + H+ + SN-38  (cytosol)
   Genes: 670899.3.4573_56.peg

155. Sulfinpyrazone Glucuronide beta-glucuronidase (SPZ_GLC_GLCAASE)
   H2O + Sulfinpyrazone Glucuronide -> D-glucuronate + Sulfinpyrazone  (cytosol)
   Genes: 670899.3.4573_56.peg

156. Sulfinpyrazone Sulfone Glucuronide beta-glucuronidase (SPZ_SFN_GLC_GLCAASE)
   H2O + Sulfinpyrazone Sulfone Glucuronide -> D-glucuronate + Sulfinpyrazone Sulfone  (cytosol)
   Genes: 670899.3.4573_56.peg

157. Sitagliptin M3 (Ether Glucuronide Conjugate Of A Hydroxylated Derivative) beta-glucuronidase (STG_M3_GLCAASE)
   H2O + Sitagliptin M3 (Ether Glucuronide Conjugate Of A Hydroxylated Derivative) -> D-glucuronate + Sitagliptin  (cytosol)
   Genes: 670899.3.4573_56.peg

158. Sitagliptin M4 (N-Carbomyl Glucuronide Conjugate) beta-glucuronidase (STG_M4_GLCAASE)
   H2O + H+ + Sitagliptin M4 (N-Carbomyl Glucuronide Conjugate) -> CO2 + D-glucuronate + Sitagliptin  (cytosol)
   Genes: 670899.3.4573_56.peg

159. S-4-Hydroxywarfarin Glucuronate beta-glucuronidase (S_4OH_WARF_GLC_GLCAASE)
   S-4-Hydroxywarfarin Glucuronate + H2O -> S-4-Hydroxywarfarin + D-glucuronate + 2 H+  (cytosol)
   Genes: 670899.3.4573_56.peg

160. S-6-Hydroxywarfarin Glucuronate beta-glucuronidase (S_6OH_WARF_GLC_GLCAASE)
   S-6-Hydroxywarfarin Glucuronate + H2O -> S-6-Hydroxywarfarin + D-glucuronate + 2 H+  (cytosol)
   Genes: 670899.3.4573_56.peg

161. N-(2-Methyl-3-Chlorophenyl)-Anthranilic Acid beta-glucuronidase (TAT_GLCAASE)
   H2O + N-(2-Methyl-3-Chlorophenyl)-Anthranilic Acid -> D-glucuronate + H+ + Tolfenamic Acid  (cytosol)
   Genes: 670899.3.4573_56.peg

162. Troglitazone Glucuronide beta-glucuronidase (TGZ_GLC_GLCAASE)
   H2O + Troglitazone Glucuronide -> D-glucuronate + Troglitazone  (cytosol)
   Genes: 670899.3.4573_56.peg

163. NAD(P) transhydrogenase, periplasmatic (THD2pp), EC 1.6.1.1
   2 H+ [periplasm] + NADH [cytosol] + NADP+ [cytosol] -> 2 H+ [cytosol] + NAD+ [cytosol] + NADPH [cytosol]

164. N-(2-Hydroxymethyl-3-Chlorophenyl)-Anthranilic Acid beta-glucuronidase (TLF_A_M1_GLCAASE)
   H2O + N-(2-Hydroxymethyl-3-Chlorophenyl)-Anthranilic Acid -> D-glucuronate + H+ + Tolfenamic Acid 2  (cytosol)
   Genes: 670899.3.4573_56.peg

165. N-(2-Hydroxymethyl-3-Chloro-4-Hydroxyphenyl)-Anthranilic Acid beta-glucuronidase (TLF_A_M2_GLCAASE)
   H2O + N-(2-Hydroxymethyl-3-Chloro-4-Hydroxyphenyl)-Anthranilic Acid -> D-glucuronate + H+ + Tolfenamic Acid 2A  (cytosol)
   Genes: 670899.3.4573_56.peg

166. N-(2-Formyl-3-Chlorophenyl) Anthranilic Acid beta-glucuronidase (TLF_A_M3_GLCAASE)
   H2O + N-(2-Formyl-3-Chlorophenyl) Anthranilic Acid -> D-glucuronate + H+ + Tolfenamic Acid 3  (cytosol)
   Genes: 670899.3.4573_56.peg

167. Tolfenamic Acid M4A beta-glucuronidase (TLF_A_M4A_GLCAASE)
   H2O + Tolfenamic Acid M4A -> D-glucuronate + H+ + Tolfenamic Acid 1A  (cytosol)
   Genes: 670899.3.4573_56.peg

168. N-(2-Methyl-3- Chloro-4-Hydroxyphenyl)-Anthranilic Acid beta-glucuronidase (TLF_A_M4_GLCAASE)
   H2O + N-(2-Methyl-3- Chloro-4-Hydroxyphenyl)-Anthranilic Acid -> D-glucuronate + H+ + Tolfenamic Acid 1A  (cytosol)
   Genes: 670899.3.4573_56.peg

169. Tolfenamic Acid M5A beta-glucuronidase (TLF_A_M5A_GLCAASE)
   H2O + Tolfenamic Acid M5A -> D-glucuronate + Tolfenamic Acid 1B  (cytosol)
   Genes: 670899.3.4573_56.peg

170. Tolfenamic Acid M5B beta-glucuronidase (TLF_A_M5B_GLCAASE)
   H2O + Tolfenamic Acid M5B -> D-glucuronate + N-(2-Methyl-3-Chloro-5-Hydroxyphenyl)-Anthranilic Acid  (cytosol)
   Genes: 670899.3.4573_56.peg

171. N-(2-Methyl-3-Chloro-5-Hydroxyphenyl)-Anthranilic Acid beta-glucuronidase (TLF_A_M5_GLCAASE)
   H2O + N-(2-Methyl-3-Chloro-5-Hydroxyphenyl)-Anthranilic Acid -> D-glucuronate + H+ + Tolfenamic Acid 1B  (cytosol)
   Genes: 670899.3.4573_56.peg

172. N-(2-Carboxy-3-Chlorophenyl)-Anthranilic Acid beta-glucuronidase (TLF_A_M6_GLCAASE)
   H2O + N-(2-Carboxy-3-Chlorophenyl)-Anthranilic Acid -> D-glucuronate + H+ + Tolfenamic Acid 4  (cytosol)
   Genes: 670899.3.4573_56.peg

173. N-(2-Methyl-3-Chloro-4-Metoxyphenyl)-Anthranilic Acid beta-glucuronidase (TLF_A_M9_GLCAASE)
   H2O + N-(2-Methyl-3-Chloro-4-Metoxyphenyl)-Anthranilic Acid -> D-glucuronate + H+ + Tolfenamic Acid 1X  (cytosol)
   Genes: 670899.3.4573_56.peg

174. Telmisartan Glucuronide beta-glucuronidase (TLMS_GLC_GLCAASE)
   H2O + Telmisartan Glucuronide -> D-glucuronate + H+ + Telmisartan  (cytosol)
   Genes: 670899.3.4573_56.peg

175. Tolcapone N-Acetyl Amino Glucuronide beta-glucuronidase (TOLCP_AC_GLC_GLCAASE)
   H2O + Tolcapone N-Acetyl Amino Glucuronide -> D-glucuronate + Tolcapone N-Acetyl Amino Metabolite  (cytosol)
   Genes: 670899.3.4573_56.peg

176. Tolcapone Amine Glucuronide beta-glucuronidase (TOLCP_AM_GLC_GLCAASE)
   H2O + Tolcapone Amine Glucuronide -> D-glucuronate + Tolcapone Amine Derivative  (cytosol)
   Genes: 670899.3.4573_56.peg

177. Tolcapone 3-Beta-D-Glucuronide beta-glucuronidase (TOLCP_GLC_GLCAASE)
   H2O + Tolcapone 3-Beta-D-Glucuronide -> D-glucuronate + Tolcapone  (cytosol)
   Genes: 670899.3.4573_56.peg

178. Tempol 1-O-Glucuronide And 4-O-Glucoside beta-glucuronidase (TPNO_1GLC_4G_GLCAASE)
   H2O + Tempol 1-O-Glucuronide And 4-O-Glucoside -> D-glucuronate + H+ + Tempol 4-O-Glucoside  (cytosol)
   Genes: 670899.3.4573_56.peg

179. Tempol 4-O-Glucuronide beta-glucuronidase (TPNO_4GLC_GLCAASE)
   H2O + Tempol 4-O-Glucuronide -> D-glucuronate + H+ + Tempol Hydroxylamine  (cytosol)
   Genes: 670899.3.4573_56.peg

180. thiomethyl-sulphoxide-acetaminophen-glucuronide beta-glucuronidase (TSACMGLUC_GLCAASE)
   H2O + thiomethyl-sulphoxide-acetaminophen-glucuronide -> D-glucuronate + thiomethyl-sulphoxide-conjugate-acetaminophen  (cytosol)
   Genes: 670899.3.4573_56.peg

181. Eltrombopag M3 (Glucuronide Conjugate) beta-glucuronidase (ELTR_M3_GLCAASE)
   2 S-Adenosyl-L-homocysteine + Eltrombopag M3 (Glucuronide Conjugate) + 4 H+ + 2 NADH -> 2 S-Adenosyl-L-methionine + D-glucuronate + 2 NAD+ + Sb-611855 (Intermediate Of M3)  (cytosol)
   Genes: 670899.3.4573_56.peg

182. glucuronide-conjugate of 3-methoxy-acetaminophen beta-glucuronidase (GLC3MEACP_GLCAASE)
   S-Adenosyl-L-methionine + glucuronide-conjugate of 3-methoxy-acetaminophen + H2O -> 3-methoxy-acetaminophen + S-Adenosyl-L-homocysteine + D-glucuronate + H+  (cytosol)
   Genes: 670899.3.4573_56.peg

Genes: 670899.3.4573_56.peg, 670899.3.3830_36.peg, 670899.3.4423_48.peg, 670899.3.306.peg